EMBL GEMs Collinsella massiliensis GD3: Membrane Metabolism
Organism: Collinsella massiliensis GD3
9 reactions.
The model file names no subsystems; reactions are grouped by the subsystem or pathway that their identifiers have in BiGG, VMH, KEGG or MetaCyc, so a group may be only a fragment of its pathway.

1. FASm220
   3 H+ + (S)-Methylmalonyl-CoA + 2 NADPH + Arachidic acid -> CO2 + CoA + H2O + 2 NADP+ + Methyl behenic acid  (cytosol)

2. FASm240
   3 H+ + (S)-Methylmalonyl-CoA + 2 NADPH + Methyl behenic acid -> CO2 + CoA + H2O + 2 NADP+ + Dimethyl lignoceric acid  (cytosol)

3. FASm260
   3 H+ + (S)-Methylmalonyl-CoA + 2 NADPH + Dimethyl lignoceric acid -> CO2 + CoA + H2O + 2 NADP+ + Tri-methyl hexacosanoate  (cytosol)

4. FASm280
   3 H+ + (S)-Methylmalonyl-CoA + 2 NADPH + Tri-methyl hexacosanoate -> CO2 + CoA + H2O + 2 NADP+ + Tetra-methyl octacosanoate  (cytosol)

5. PDIMAS
   2 H+ + 2 Tetra-methyl octacosanoate + Phthiocerol A -> 2 H2O + Phthiocerol dimycocerosate A (Mtb)  (cytosol)

6. PREPTHS
   14 H+ + 2 Malonyl-CoA + 2 (S)-Methylmalonyl-CoA + 10 NADPH + Eicosanoyl-ACP (n-C20:0) -> 2 CO2 + 4 CoA + 5 H2O + 10 NADP+ + Phthiocerol precursor bound ACP  (cytosol)

7. PREPHACPH
   H2O + Phthiocerol precursor bound ACP -> Acyl carrier protein + H+ + Phthiocerol precursor  (cytosol)

8. PHTHDLS
   H+ + Phthiocerol precursor -> CO2 + Phthiodolone  (cytosol)

9. PHTHS
   S-Adenosyl-L-methionine + NADPH + Phthiodolone -> S-Adenosyl-L-homocysteine + NADP+ + Phthiocerol A  (cytosol)